GCA_001025215.1 (dienerlab/2026_strain_course): L-valine biosynthesis
Organism: an organism or community that the file does not name
21 reactions and 5 genes.

- 2-Oxoglutarate + L-Leucine <-> L-Glutamate + 4MOP in the cytosol. L-Leucine:2-oxoglutarate aminotransferase (EC 2.6.1.42), encoded by AP012330_1_836.
- 2-Oxoglutarate + L-Valine <-> L-Glutamate + 3-Methyl-2-oxobutanoate in the cytosol. L-Valine:2-oxoglutarate aminotransferase (EC 2.6.1.42), encoded by AP012330_1_836.
- 2-Oxoglutarate + L-Isoleucine <-> L-Glutamate + 3MOP in the cytosol. L-Isoleucine:2-oxoglutarate aminotransferase (EC 2.6.1.42), encoded by AP012330_1_836.
- NADP + (2R)-2,3-dihydroxy-3-methylbutanoate <-> H+ + NADPH + (2S)-2-hydroxy-2-methyl-3-oxobutanoate in the cytosol. (R)-2,3-Dihydroxy-3-methylbutanoate:NADP+ oxidoreductase (isomerizing) (EC 1.1.1.86), encoded by AP012330_1_69 or AP012330_1_70.
- TPP + (2S)-2-hydroxy-2-methyl-3-oxobutanoate <-> Pyruvate + 2-Hydroxyethyl-ThPP in the cytosol. (S)-2-Acetolactate pyruvate-lyase (carboxylating) (EC 2.2.1.6), encoded by AP012330_1_219.
- H+ + 2 Pyruvate -> CO2 + ALCTT in the cytosol. pyruvate:pyruvate acetaldehydetransferase (decarboxylating) (EC 2.2.1.6), encoded by AP012330_1_219.
- ALCTT + TPP <-> Pyruvate + 2-Hydroxyethyl-ThPP in the cytosol. 2-Acetolactate pyruvate-lyase (carboxylating) (EC 2.2.1.6), encoded by AP012330_1_219.
- H+ + Pyruvate + TPP -> CO2 + 2-Hydroxyethyl-ThPP in the cytosol. pyruvate:thiamin diphosphate acetaldehydetransferase (decarboxylating) (EC 2.2.1.6), encoded by AP012330_1_219.
- 2-Hydroxyethyl-ThPP + 2-Oxobutyrate <-> TPP + 2-Aceto-2-hydroxybutanoate in the cytosol. (S)-2-Aceto-2-hydroxybutanoate pyruvate-lyase (carboxylating) (EC 2.2.1.6), encoded by AP012330_1_219.
- 2-Aceto-2-hydroxybutanoate <-> (R)-3-Hydroxy-3-methyl-2-oxopentanoate in the cytosol. (S)-2-Aceto-2-hydroxybutanoate:NADP+ oxidoreductase (isomerizing) (EC 1.1.1.86), encoded by AP012330_1_69 or AP012330_1_70.
- NADP + 2,3-Dihydroxy-3-methylvalerate <-> H+ + NADPH + (R)-3-Hydroxy-3-methyl-2-oxopentanoate in the cytosol. (R)-2,3-Dihydroxy-3-methylpentanoate:NADP+ oxidoreductase (isomerizing) (EC 1.1.1.86), encoded by AP012330_1_69 or AP012330_1_70.
- H+ + NADPH + 2-Aceto-2-hydroxybutanoate <-> NADP + 2,3-Dihydroxy-3-methylvalerate in the cytosol. ketol-acid reductoisomerase (2-Acetolactate) (EC 1.1.1.86), encoded by AP012330_1_69 or AP012330_1_70.
- 2,3-Dihydroxy-3-methylvalerate -> H2O + 3MOP in the cytosol. (R)-2,3-Dihydroxy-3-methylpentanoate hydro-lyase (EC 4.2.1.9), encoded by AP012330_1_585.
- 2,3-Dihydroxy-3-methylvalerate -> H2O + (R)-2-Oxo-3-methylpentanoate in the cytosol. dihydroxy-acid dehydratase (2,3-dihydroxy-3-methylpentanoate) (EC 4.2.1.9), encoded by AP012330_1_585.
- H+ + Pyruvate + 2-Oxobutyrate -> CO2 + 2-Aceto-2-hydroxybutanoate in the cytosol. pyruvate:2-oxobutanoate acetaldehydetransferase (decarboxylating) (EC 2.2.1.6), encoded by AP012330_1_219.
- H+ + 2 Pyruvate -> CO2 + (2S)-2-hydroxy-2-methyl-3-oxobutanoate in the cytosol. pyruvate:pyruvate acetaldehydetransferase (decarboxylating) (EC 2.2.1.6), encoded by AP012330_1_219.
- (2S)-2-hydroxy-2-methyl-3-oxobutanoate <-> 2-Oxo-3-hydroxyisovalerate in the cytosol. (S)-2-Acetolactate methylmutase (EC 1.1.1.86), encoded by AP012330_1_69 or AP012330_1_70.
- NADP + 2,3-Dihydroxy-isovalerate <-> H+ + NADPH + 2-Oxo-3-hydroxyisovalerate in the cytosol. (R)-2,3-Dihydroxy-3-methylbutanoate:NADP+ oxidoreductase (isomerizing) (EC 1.1.1.86), encoded by AP012330_1_69 or AP012330_1_70.
- H+ + ALCTT + NADPH -> NADP + 2,3-Dihydroxy-isovalerate in the cytosol. 2,3-Dihydroxy-3-methylbutanoate:NADP+ oxidoreductase (isomerizing) (EC 1.1.1.86), encoded by AP012330_1_69 or AP012330_1_70.
- 2,3-Dihydroxy-isovalerate -> H2O + 3-Methyl-2-oxobutanoate in the cytosol. 2,3-Dihydroxy-3-methylbutanoate hydro-lyase (EC 4.2.1.9), encoded by AP012330_1_585.
- (2R)-2,3-dihydroxy-3-methylbutanoate -> H2O + 3-Methyl-2-oxobutanoate in the cytosol. (R)-2,3-Dihydroxy-3-methylbutanoate hydro-lyase (EC 4.2.1.9), encoded by AP012330_1_585.